AGORA2 Staphylococcus epidermidis NIHLM088: Purine synthesis
Organism: Staphylococcus epidermidis NIHLM088
11 reactions and 13 genes.

1. adenylsuccinate lyase, EC 4.3.2.2
   N6-(1,2-Dicarboxyethyl)-AMP <-> AMP + Fumarate  (cytosol)
   Genes: (WP_002440416.1 or HMPREF9994_RS03890) or (HMPREF9994_RS03890 or WP_002440416.1)

2. adenylosuccinate lyase, EC 4.3.2.2
   (S)-2-[5-Amino-1-(5-phospho-D-ribosyl)imidazole-4-carboxamido]succinate <-> 5-Amino-1-(5-Phospho-D-ribosyl)imidazole-4-carboxamide + Fumarate  (cytosol)
   Genes: (HMPREF9994_RS03890 or WP_002440416.1) or (HMPREF9994_RS03890 or WP_002440416.1)

3. Phosphoribosylaminoimidazolecarboxamide Formyltransferase, EC 2.1.2.3
   10-Formyltetrahydrofolate + 5-Amino-1-(5-Phospho-D-ribosyl)imidazole-4-carboxamide <-> 5-Formamido-1-(5-phospho-D-ribosyl)imidazole-4-carboxamide + 5,6,7,8-Tetrahydrofolate  (cytosol)
   Genes: 979200.3.157_12.peg

4. IMP Cyclohydrolase, EC 2.1.2.3, 3.5.4.10
   Water + IMP <-> 5-Formamido-1-(5-phospho-D-ribosyl)imidazole-4-carboxamide  (cytosol)
   Genes: 979200.3.157_12.peg

5. Glutamine Phosphoribosyldiphosphate Amidotransferase, EC 2.4.2.14
   L-glutamine + Water + 5-Phospho-alpha-D-ribose 1-diphosphate -> L-glutamate + Diphosphate + 5-Phospho-beta-D-ribosylamine  (cytosol)
   Genes: 979200.3.160.peg

6. phosphoribosylglycinamide synthetase, EC 6.3.4.13
   ATP + Glycine + 5-Phospho-beta-D-ribosylamine -> ADP + N1-(5-Phospho-D-ribosyl)glycinamide + proton + hydrogenphosphate  (cytosol)
   Genes: 979200.3.156.peg

7. phosphoribosylglycinamide formyltransferase, irreversible, EC 2.1.2.2
   10-Formyltetrahydrofolate + N1-(5-Phospho-D-ribosyl)glycinamide -> N2-Formyl-N1-(5-phospho-D-ribosyl)glycinamide + proton + 5,6,7,8-Tetrahydrofolate  (cytosol)
   Genes: 979200.3.158_3.peg

8. Phosphoribosylformylglycinamidine Synthase, EC 6.3.5.3
   ATP + N2-Formyl-N1-(5-phospho-D-ribosyl)glycinamide + L-glutamine + Water -> ADP + 2-(Formamido)-N1-(5-phospho-D-ribosyl)acetamidine + L-glutamate + proton + hydrogenphosphate  (cytosol)
   Genes: 979200.3.161_5.peg or 979200.3.162_6.peg or 979200.3.163_7.peg

9. phosphoribosylaminoimidazole synthase, EC 6.3.3.1
   ATP + 2-(Formamido)-N1-(5-phospho-D-ribosyl)acetamidine -> ADP + 5-amino-1-(5-phospho-D-ribosyl)imidazole + 2 proton + hydrogenphosphate  (cytosol)
   Genes: 979200.3.159_8.peg

10. Phosphoribosylaminoimidazole carboxylase, EC 4.1.1.21
   5-amino-1-(5-phospho-D-ribosyl)imidazole + ATP + Bicarbonate -> 5-amino-1-(5-phospho-D-ribosyl)imidazole-4-carboxylate + ADP + proton + hydrogenphosphate  (cytosol)
   Genes: 979200.3.165_9.peg or 979200.3.166_22.peg

11. phosphoribosylaminoimidazolesuccinocarboxamide synthase, EC 6.3.2.6
   5-amino-1-(5-phospho-D-ribosyl)imidazole-4-carboxylate + L-aspartate + ATP -> (S)-2-[5-Amino-1-(5-phospho-D-ribosyl)imidazole-4-carboxamido]succinate + ADP + proton + hydrogenphosphate  (cytosol)
   Genes: 979200.3.164_10.peg